One subsystem of MYb121 (Mvgnu/glyclact), a genome-scale metabolic model of an organism or community that the file does not name: 3 reactions and 2 genes.
The model file names no subsystems; reactions are grouped by the subsystem or pathway that their identifiers have in BiGG, VMH, KEGG or MetaCyc, so a group may be only a fragment of its pathway.

reaction | equation | compartment | EC | gene rule | PMID
Urate oxidase | H2O + O2 + Urate → 5-Hydroxyisourate + Hydrogen peroxide + H+ | cytosol | 1.7.3.3 | IDEJOOOH_03823 | -
Hydroxyisourate hydrolase | 5-Hydroxyisourate + H2O ⇌ 5-Hydroxy-2-oxo-4-ureido-2,5-dihydro-1H-imidazole-5-carboxylate | cytosol | 3.5.2.17 | IDEJOOOH_01536 | -
5-Hydroxy-2-oxo-4-ureido-2,5-dihydro-1H-imidazole-5-carboxylate decarboxylase, spontaneous | 5-Hydroxy-2-oxo-4-ureido-2,5-dihydro-1H-imidazole-5-carboxylate + H+ → Allantoin + CO2 | cytosol | - | - | -

Genes: IDEJOOOH_01536, IDEJOOOH_03823

Subsystem: Alternate Carbon and Nitrogen source, Nucleotide Metabolism